Nitrogen metabolism in Staphylococcus cohnii
Subsystem of 29382.24 (emmamglass/PATHGENN), a genome-scale metabolic model of Staphylococcus cohnii. It holds 4 reactions and 9 genes.
The model file names no subsystems; reactions are grouped by the subsystem or pathway that their identifiers have in BiGG, VMH, KEGG or MetaCyc, so a group may be only a fragment of its pathway.
The model names genes by KEGG entries, such as scoh:BZ166_01210. These are probably homologs, not this organism's own genes.

reaction | equation | compartment | EC | gene rule | PMID
rxn14250_c: ethylnitronate:oxygen 2-oxidoreductase (nitrite-forming) | Ethylnitronate + O2 + FMNH2 + H+ <-> FMN + Acetaldehyde + Nitrite + H2O | cytosol | 1.13.12.16 | scoh:BZ166_01210 or amij:EQM06_11510 | -
rxn14028_c: ammonium-hydroxide:NADP+ oxidoreductase | 3 NADH + 4 H+ + Nitrite -> NH4OH + H2O + 3 NAD | cytosol | 1.7.1.4 | tma:TM0754 or psyt:DSAG12_01131 | -
rxn01016_c: ATP:carbamate phosphotransferase | Carbamate + ATP <-> ADP + Carbamoylphosphate | cytosol | 2.7.2.2 | scoh:BZ166_12335 or scoh:BZ166_03560 or snl:BJD96_09035 or haxi:HAALTHF_04080n or carc:NY10_818 | -
rxn06874_c: reduced ferredoxin:dinitrogen oxidoreductase (ATP-hydrolysing) | 16 H2O + 16 ATP + N2 + 8 Reducedferredoxin <-> H2 + 16 ADP + 16 Phosphate + 2 NH3 + 6 H+ + 8 Oxidizedferredoxin | cytosol | 1.18.6.1 | - | -